Pathway: Lysine biosynthesis - Bifidobacterium longum BXY01
KEGG pathway blx00300
Organism: Bifidobacterium longum BXY01 (Prokaryotes > Bacteria > Actinomycetota > Bifidobacterium)
Projected from a reference pathway through KEGG orthologs, so not all of it need apply to this organism.
Class: Metabolism > Amino acid metabolism

[Lysine biosynthesis, succinyl-DAP pathway, aspartate => lysine (module M00016, partly present)]
(1) L-Aspartate => 4-Phospho-L-aspartate. Reaction R00480. No gene is listed for this step.
(2) 4-Phospho-L-aspartate => L-Aspartate 4-semialdehyde. L-Aspartate 4-semialdehyde + Orthophosphate + NADP+ <=> 4-Phospho-L-aspartate + NADPH + H+ (R02291, EC 1.2.1.11). Catalysed by aspartate-semialdehyde dehydrogenase: GS08_00790.
(3) L-Aspartate 4-semialdehyde => (2S,4S)-4-Hydroxy-2,3,4,5-tetrahydrodipicolinate. L-Aspartate 4-semialdehyde + Pyruvate <=> (2S,4S)-4-Hydroxy-2,3,4,5-tetrahydrodipicolinate + H2O (R10147, EC 4.3.3.7). Catalysed by 4-hydroxy-tetrahydrodipicolinate synthase: GS08_02575.
(4) (2S,4S)-4-Hydroxy-2,3,4,5-tetrahydrodipicolinate => 2,3,4,5-Tetrahydrodipicolinate. 2,3,4,5-Tetrahydrodipicolinate + NAD+ + H2O <=> (2S,4S)-4-Hydroxy-2,3,4,5-tetrahydrodipicolinate + NADH + H+ (R04198, EC 1.17.1.8). Catalysed by 4-hydroxy-tetrahydrodipicolinate reductase: GS08_02570. Alternatively: 2,3,4,5-Tetrahydrodipicolinate + NADP+ + H2O <=> (2S,4S)-4-Hydroxy-2,3,4,5-tetrahydrodipicolinate + NADPH + H+ (R04199, EC 1.17.1.8). Catalysed by 4-hydroxy-tetrahydrodipicolinate reductase: GS08_02570.
(5) 2,3,4,5-Tetrahydrodipicolinate => N-Succinyl-2-L-amino-6-oxoheptanedioate. Succinyl-CoA + 2,3,4,5-Tetrahydrodipicolinate + H2O <=> CoA + N-Succinyl-2-L-amino-6-oxoheptanedioate (R04365, EC 2.3.1.117). Catalysed by 2,3,4,5-tetrahydropyridine-2,6-dicarboxylate N-succinyltransferase: GS08_08135.
(6) N-Succinyl-2-L-amino-6-oxoheptanedioate <=> N-Succinyl-LL-2,6-diaminoheptanedioate. N-Succinyl-LL-2,6-diaminoheptanedioate + 2-Oxoglutarate <=> N-Succinyl-2-L-amino-6-oxoheptanedioate + L-Glutamate (R04475, EC 2.6.1.17). Catalysed by acetylornithine/N-succinyldiaminopimelate aminotransferase: GS08_03325.
(7) N-Succinyl-LL-2,6-diaminoheptanedioate => LL-2,6-Diaminoheptanedioate. N-Succinyl-LL-2,6-diaminoheptanedioate + H2O <=> Succinate + LL-2,6-Diaminoheptanedioate (R02734, EC 3.5.1.18). Catalysed by succinyl-diaminopimelate desuccinylase: GS08_09500.
(8) LL-2,6-Diaminoheptanedioate <=> meso-2,6-Diaminoheptanedioate (R02735, EC 5.1.1.7). Catalysed by diaminopimelate epimerase: GS08_07175.
(9) meso-2,6-Diaminoheptanedioate => L-Lysine. meso-2,6-Diaminoheptanedioate <=> L-Lysine + CO2 (R00451, EC 4.1.1.20). Catalysed by diaminopimelate decarboxylase: GS08_09575.

[Further reactions]
- meso-2,6-Diaminoheptanedioate => UDP-N-acetylmuramoyl-L-alanyl-gamma-D-glutamyl-meso-2,6-diaminopimelate. ATP + UDP-N-acetylmuramoyl-L-alanyl-D-glutamate + meso-2,6-Diaminoheptanedioate <=> ADP + Orthophosphate + UDP-N-acetylmuramoyl-L-alanyl-gamma-D-glutamyl-meso-2,6-diaminopimelate (R02788, EC 6.3.2.13). Catalysed by UDP-N-acetylmuramoyl-L-alanyl-D-glutamate--2,6-diaminopimelate ligase: GS08_06550.
- UDP-N-acetylmuramoyl-L-alanyl-gamma-D-glutamyl-meso-2,6-diaminopimelate => UDP-N-acetylmuramoyl-L-alanyl-D-glutamyl-6-carboxy-L-lysyl-D-alanyl-D-alanine. ATP + UDP-N-acetylmuramoyl-L-alanyl-gamma-D-glutamyl-meso-2,6-diaminopimelate + D-Alanyl-D-alanine <=> ADP + Orthophosphate + UDP-N-acetylmuramoyl-L-alanyl-D-glutamyl-6-carboxy-L-lysyl-D-alanyl-D-alanine (R04617, EC 6.3.2.10). Catalysed by UDP-N-acetylmuramoyl-tripeptide--D-alanyl-D-alanine ligase: GS08_06755.
- L-Homoserine <=> L-Aspartate 4-semialdehyde. L-Homoserine + NAD+ <=> L-Aspartate 4-semialdehyde + NADH + H+ (R01773, EC 1.1.1.3). Catalysed by homoserine dehydrogenase: GS08_09570.
- L-Homoserine <=> L-Aspartate 4-semialdehyde. L-Homoserine + NADP+ <=> L-Aspartate 4-semialdehyde + NADPH + H+ (R01775, EC 1.1.1.3). Catalysed by homoserine dehydrogenase: GS08_09570.
